1263032.0 (lanl/friendlyNets): One carbon pool by folate
Organism: Firmicutes bacterium CAG:822
6 reactions and 2 genes.
The model file names no subsystems; reactions are grouped by the subsystem or pathway that their identifiers have in BiGG, VMH, KEGG or MetaCyc, so a group may be only a fragment of its pathway.

1. 5,10-methylenetetrahydrofolate:NADP+ oxidoreductase, EC 1.5.1.5
   5-10-Methylenetetrahydrofolate + NADP ⇌ 5-10-Methenyltetrahydrofolate + NADPH  (cytosol)
   Genes: CCY46536.1

2. 5,10-Methenyltetrahydrofolate 5-hydrolase(decyclizing), EC 3.5.4.9
   H2O + 5-10-Methenyltetrahydrofolate ⇌ 10-Formyltetrahydrofolate + H+  (cytosol)
   Genes: CCY46536.1

3. 5-methyltetrahydrofolate:NAD+ oxidoreductase, EC 1.5.1.20
   NADH + H+ + 5-10-Methylenetetrahydrofolate → NAD + 5-Methyltetrahydrofolate  (cytosol)

4. Dihydrofolate:NADP+ oxidoreductase, EC 1.5.1.3
   Folate + NADPH + H+ → NADP + Dihydrofolate  (cytosol)

5. 5,6,7,8-Tetrahydrofolate:NADP+ oxidoreductase, EC 1.5.1.3
   NADPH + H+ + Dihydrofolate → NADP + Tetrahydrofolate  (cytosol)

6. Formate:tetrahydrofolate ligase (ADP-forming), EC 6.3.4.3
   Tetrahydrofolate + ATP + Formate → ADP + Phosphate + 10-Formyltetrahydrofolate  (cytosol)
   Genes: CCY46927.1